Thiamine metabolism in Agrobacterium vitis (strain S4 / ATCC BAA-846)
Subsystem of Path2Models BMID000000141684, a genome-scale metabolic model of Agrobacterium vitis (strain S4 / ATCC BAA-846). It holds 13 reactions and 13 genes.
The model assigns no subsystems; reactions are grouped by the KEGG pathway of their KEGG reaction, so a group may be only a fragment of its pathway. Arrows are two-way because the pipeline did not curate directions.

1. ATP:thiamine-diphosphate phosphotransferase (MNXR55955_i), EC 2.7.4.15, 2.7.6.2
   Thiamin triphosphate + ADP <=> ATP + Thiamine diphosphate  (intracellular)
   Genes: Avi_4260

2. ATP:thiamine diphosphotransferase (MNXR59170_i), EC 2.7.6.2
   H(+) + AMP + Thiamine diphosphate <=> ATP + Thiamine  (intracellular)
   Genes: Avi_4260

3. Thiamin-triphosphate phosphohydrolase (MNXR55944_i), EC 3.6.1.28
   Thiamin triphosphate + H2O <=> H(+) + Thiamine diphosphate + phosphate  (intracellular)
   Genes: Avi_4260

4. ATP:thiamin-phosphate phosphotransferase (MNXR55959_i), EC 2.7.4.16
   ATP + thiamine(1+) monophosphate(2-) <=> ADP + Thiamine diphosphate  (intracellular)

5. glycine oxidase (MNXR17317_i), EC 1.4.3.19
   2-iminoacetate <=> glycine  (intracellular)
   Genes: Avi_5918

6. L-cysteine:[ThiI] sulfurtransferase (MNXR48815_i), EC 2.8.1.7
   L-cysteine zwitterion + [Enzyme]-cysteine <=> L-alanine zwitterion + [Enzyme]-S-sulfanylcysteine  (intracellular)
   Genes: Avi_2434 or Avi_2440

7. ATP:4-amino-2-methyl-5-phosphomethylpyrimidine phosphotransferase (MNXR55840_i), EC 2.7.4.7
   2-Methyl-4-amino-5-hydroxymethylpyrimidine diphosphate + ADP <=> ATP + 4-amino-2-methyl-5-phosphonatomethylpyrimidine(2-)  (intracellular)
   Genes: Avi_0372 or MetaCyc_GH2Y_297_MONOMER

8. ATP:4-amino-5-hydroxymethyl-2-methylpyrimidine 5-phosphotransferase (MNXR2985_i), EC 2.7.1.49
   H(+) + ADP + 4-amino-2-methyl-5-phosphonatomethylpyrimidine(2-) <=> ATP + 4-amino-5-hydroxymethyl-2-methylpyrimidine  (intracellular)
   Genes: Avi_0372 or MetaCyc_GH2Y_297_MONOMER

9. R03472 (MNXR15334_i)
   4-amino-5-hydroxymethyl-2-methylpyrimidine <=> 5-amino-1-(5-phosphonato-D-ribosyl)imidazol-3-ium  (intracellular)
   Genes: Avi_5917

10. 2-methyl-4-amino-5-hydroxymethylpyrimidine-diphosphate:4-methyl-5-(2-phosphoethyl)-thiazole 2-methyl-4-aminopyridine-5-methenyltransferase (MNXR55960_i), EC 2.5.1.3
   H(+) + 2-Methyl-4-amino-5-hydroxymethylpyrimidine diphosphate + 4-methyl-5-(2-phosphonatooxyethyl)thiazole(2-) <=> diphosphate(3-) + thiamine(1+) monophosphate(2-)  (intracellular)
   Genes: Avi_3675 or Avi_5922 or MetaCyc_GH2Y_4069_MONOMER or MetaCyc_GH2Y_2750_MONOMER

11. 1-Deoxy-D-xylulose-5-phosphate pyruvate-lyase (carboxylating) (MNXR1819_i), EC 2.2.1.7
   H(+) + pyruvate + D-glyceraldehyde 3-phosphate <=> CO(2) + 1-deoxy-D-xylulose 5-phosphate(2-)  (intracellular)
   Genes: Avi_0997 or MetaCyc_GH2Y_764_MONOMER

12. 2-(2-carboxy-4-methylthiazol-5-yl)ethyl phosphate isomerase (MNXR19154_i), EC 5.3.99.10
   2-(2-carboxy-4-methylthiazol-5-yl)ethyl phosphate <=> (R,Z)- 2-(2-carboxy-4-methylthiazol-5(2H)-ylidene)ethyl phosphate  (intracellular)

13. ATP:4-methyl-5-(2-hydroxyethyl)-thiazole 2-phosphotransferase (MNXR2946_i), EC 2.7.1.50
   H(+) + ADP + 4-methyl-5-(2-phosphonatooxyethyl)thiazole(2-) <=> ATP + 5-(2-hydroxyethyl)-4-methylthiazole  (intracellular)
   Genes: MetaCyc_GH2Y_4069_MONOMER

Genes: Avi_4260, Avi_5918, Avi_2434, Avi_2440, Avi_5917, Avi_0372, MetaCyc_GH2Y_297_MONOMER, Avi_3675, Avi_5922, MetaCyc_GH2Y_4069_MONOMER, MetaCyc_GH2Y_2750_MONOMER, Avi_0997, MetaCyc_GH2Y_764_MONOMER